Pathway: Cationic antimicrobial peptide (CAMP) resistance - Yersinia pestis PBM19
KEGG pathway ypw01503
Organism: Yersinia pestis PBM19 (Prokaryotes > Bacteria > Enterobacteria > Yersinia)
The steps and any description are KEGG's general ones. This genome's genes are matched to them by orthology.
Class: Human Diseases > Drug resistance: antimicrobial

[Interactions and regulation (reference wiring, genes placed by orthology)]
- C18G peptide activates CH59_204 [phoQ].
- CH59_204 [phoQ] activates phoP.
- phoP induces expression of CH59_3421 [pagP], CH59_4256 [arnB], arnC, CH59_4254 [arnA], CH59_4253 [arnD], CH59_4252 [arnT], CH59_4251 [arnE] and CH59_4250 [arnF].
- prtA inhibits LL-37.
- CH59_2537 [basS] activates CH59_2538 [basR].
- CH59_2538 [basR] induces expression of CH59_4256 [arnB], arnC, CH59_4254 [arnA], CH59_4253 [arnD], CH59_4252 [arnT], CH59_4251 [arnE], CH59_4250 [arnF] and CH59_4206 [eptA].
- CH59_4186 [sapA] binds sapB.
- CH59_4189 [sapD] binds sapB.
- sapF binds sapC.
- CH59_791 [cutF] activates cpxA.
- cpxA activates cpxR.
- cpxR induces expression of CH59_840 [amiABC]/CH59_1491 [amiABC], CH59_4233 [ldtA_B_C_E], CH59_2666 [degP], CH59_2111 [dsbA] and ppiA.
- acrA/CH59_2564 [acrA] binds CH59_2565 [acrB]/CH59_2933 [acrB]/CH59_862 [acrB].
- The complex of acrA/CH59_2564 [acrA] + CH59_2565 [acrB]/CH59_2933 [acrB]/CH59_862 [acrB] binds CH59_1201 [tolC].
- lpxA activates KDO2-lipid A.

[Genes]
- CH59_204: HAMP domain protein [K07637; EC 2.7.13.3]
- phoP (CH59_203): alkaline phosphatase synthesis [K07660]
- CH59_1965: hypothetical protein [K12975; EC 2.7.8.42]
- CH59_3421: antimicrobial peptide resistance and lipid A acylation PagP family protein [K12973; EC 2.3.1.251]
- CH59_4256: beta-eliminating lyase family protein [K07806; EC 2.6.1.87]
- arnC (CH59_4255): undecaprenyl-phosphate 4-deoxy-4-formamido-L-arabinose transferase [K10012; EC 2.4.2.53]
- CH59_4254: 3-beta hydroxysteroid dehydrogenase/isomerase family protein [K10011; EC 2.1.2.13, 1.1.1.305]
- CH59_4253: polysaccharide deacetylase family protein [K13014; EC 3.5.1.-]
- CH59_4252: dolichyl-phosphate-mannose-mannosyltransferase family protein [K07264; EC 2.4.2.43]
- CH59_4251: small Multidrug Resistance family protein [K12962]
- CH59_4250: eamA-like transporter family protein [K12963]
- CH59_2537: HAMP domain protein [K07643; EC 2.7.13.3]
- CH59_2538: hypothetical protein [K07771]
- CH59_4206: hypothetical protein [K03760; EC 2.7.8.43]
- CH59_4186: bacterial extracellular solute-binding s, 5 Middle family protein [K19226]
- sapB (CH59_4187): peptide transport system permease protein sapB [K19227]
- sapC (CH59_4188): peptide transport system permease protein sapC [K19228]
- CH59_4189: hypothetical protein [K19229]
- sapF (CH59_4190): peptide transport system ATP-binding protein SapF [K19230]
- prtA (CH59_1921): secreted protease A [K01406; EC 3.4.24.40]
- CH59_791: hypothetical protein [K06079]
- cpxA (CH59_2166): sensor protein CpxA [K07640; EC 2.7.13.3]
- cpxR (CH59_2167): transcriptional regulatory protein CpxR [K07662]
- CH59_840: N-acetylmuramoyl-L-alanine amidase family protein [K01448; EC 3.5.1.28]
- CH59_1491: N-acetylmuramoyl-L-alanine amidase family protein [K01448; EC 3.5.1.28]
- CH59_4233: L,D-transpeptidase catalytic domain protein [K19236]
- CH59_2666: peptidase Do family protein [K04771; EC 3.4.21.107]
- CH59_2111: DSBA-like thioredoxin domain protein [K03673; EC 1.8.4.15]
- ppiA (CH59_2262): peptidyl-prolyl cis-trans isomerase A [K03767; EC 5.2.1.8]
- CH59_2564: efflux transporter, RND family, MFP subunit [K03585]
- acrA (CH59_2934): acriflavine resistance protein A [K03585]
- CH59_2565: RND transporter, hydrophobe/amphiphile efflux-1 family protein [K18138]
- CH59_2933: RND transporter, hydrophobe/amphiphile efflux-1 family protein [K18138]
- CH59_862: RND transporter, hydrophobe/amphiphile efflux-1 family protein [K18138]
- CH59_1201: type I secretion outer membrane, TolC family protein [K12340]
- lpxA (CH59_803): acyl-[acyl-carrier-protein]-UDP-N-acetylglucosamine O-acyltransferase [K00677; EC 2.3.1.129]
